# Degradation of aromatic compounds - Streptomyces sp. VN1
KEGG pathway strv01220
Organism: Streptomyces sp. VN1 (Prokaryotes > Bacteria > Actinomycetota > Streptomyces)
The steps and any description are KEGG's general ones. This genome's genes are matched to them by orthology.
Only part of this genome's gene assignments is listed here.
Class: Pathway map

## Reactions
- 4-Hydroxy-2-oxopentanoate => Pyruvate + Acetaldehyde. Acetaldehyde + Pyruvate <=> 4-Hydroxy-2-oxopentanoate (R00750, EC 4.1.3.39). Catalysed by 4-hydroxy 2-oxovalerate aldolase: dmpG (EZV63_36825).
- Acetaldehyde => Acetyl-CoA. Acetaldehyde + CoA + NAD+ <=> Acetyl-CoA + NADH + H+ (R00228, EC 1.2.1.10). Catalysed by acetaldehyde dehydrogenase: EZV63_36820.
- 2-Oxo-2,3-dihydrofuran-5-acetate => 3-Oxoadipate. 2-Oxo-2,3-dihydrofuran-5-acetate + H2O <=> 3-Oxoadipate (R02991, EC 3.1.1.24). Catalysed by 3-oxoadipate enol-lactonase / 4-carboxymuconolactone decarboxylase: pcaC (EZV63_30225), pcaD (EZV63_31785).
- 3,4-Dihydroxybenzoate => 3-Carboxy-cis,cis-muconate. 3,4-Dihydroxybenzoate + Oxygen <=> 3-Carboxy-cis,cis-muconate (R01631, EC 1.13.11.3). Catalysed by protocatechuate 3,4-dioxygenase, alpha subunit: pcaG (EZV63_31795); protocatechuate 3,4-dioxygenase, beta subunit: pcaH (EZV63_31800).
- 3-Carboxy-cis,cis-muconate => 2-Carboxy-2,5-dihydro-5-oxofuran-2-acetate. 2-Carboxy-2,5-dihydro-5-oxofuran-2-acetate <=> 3-Carboxy-cis,cis-muconate (R03307, EC 5.5.1.2). Catalysed by 3-carboxy-cis,cis-muconate cycloisomerase: pcaB (EZV63_31790).
- 2-Carboxy-2,5-dihydro-5-oxofuran-2-acetate => 2-Oxo-2,3-dihydrofuran-5-acetate. 2-Carboxy-2,5-dihydro-5-oxofuran-2-acetate <=> 2-Oxo-2,3-dihydrofuran-5-acetate + CO2 (R03470, EC 4.1.1.44). Catalysed by 3-oxoadipate enol-lactonase / 4-carboxymuconolactone decarboxylase: pcaC, pcaD.
